Nogales2008 - Genome-scale metabolic network of Pseudomonas putida (iJN746) (ankueken/concordant_complexes): Folate Metabolism
Organism: Pseudomonas putida KT2440
8 reactions and 15 genes.
The model file names no subsystems; reactions are grouped by the subsystem or pathway that their identifiers have in BiGG, VMH, KEGG or MetaCyc, so a group may be only a fragment of its pathway.

- Glycolaldehyde + H2O + NAD+ => Glycolate + 2 H+ + NADH in the cytosol. Glycolaldehyde dehydrogenase (EC 1.2.1.21), no gene assigned.
- 2-Amino-4-hydroxy-6-hydroxymethyl-7,8-dihydropteridine + ATP => 2-Amino-4-hydroxy-6-hydroxymethyl-7,8-dihydropteridine diphosphate + AMP + H+ in the cytosol. 2-amino-4-hydroxy-6-hydroxymethyldihydropteridine diphosphokinase, encoded by PP_4698.
- 2-Amino-4-hydroxy-6-hydroxymethyl-7,8-dihydropteridine diphosphate + 4-Aminobenzoate => Dihydropteroate + Diphosphate in the cytosol. dihydropteroate synthase (EC 2.5.1.15), encoded by PP_4717.
- 10-Formyltetrahydrofolate + H2O => Formate + H+ + 5,6,7,8-Tetrahydrofolate in the cytosol. formyltetrahydrofolate deformylase (EC 3.5.1.10), encoded by PP_0327 or PP_1943 or PP_1367.
- Glycine + NAD+ + 5,6,7,8-Tetrahydrofolate => CO2 + 5,10-Methylenetetrahydrofolate + NADH + Ammonium in the cytosol. Glycine Cleavage System (EC 1.4.4.2, 1.8.1.4, 2.1.2.10), encoded by (PP_5193 and PP_5192 and PP_5194 and PP_4187) or (PP_0986 and PP_0989 and PP_4187 and PP_0988).
- 5,10-Methylenetetrahydrofolate + NADP+ <=> 5,10-Methenyltetrahydrofolate + NADPH in the cytosol. methylenetetrahydrofolate dehydrogenase (NADP) (EC 1.5.1.5), encoded by PP_2265 or PP_1945.
- H2O + 5,10-Methenyltetrahydrofolate <=> 10-Formyltetrahydrofolate + H+ in the cytosol. methenyltetrahydrofolate cyclohydrolase (EC 1.5.1.15, 3.5.4.9), encoded by PP_2265 or PP_1945.
- 2 H+ + 5,10-Methylenetetrahydrofolate + NADPH => 5-Methyltetrahydrofolate + NADP+ in the cytosol. 5,10-methylenetetrahydrofolatereductase (NADPH) (EC 1.5.1.20), encoded by PP_4977.